Carbon fixation pathways in prokaryotes - Shewanella sp. YLB-09
KEGG pathway shey00720
Organism: Shewanella sp. YLB-09 (Prokaryotes > Bacteria > other Gammaproteobacteria > Shewanella)
Projected from a reference pathway through KEGG orthologs, so not all of it need apply to this organism.
Only part of this genome's gene assignments is listed here.
Class: Metabolism > Energy metabolism

Reactions
Succinate <=> Fumarate. Quinone + Succinate <=> Hydroquinone + Fumarate (R02164, EC 1.3.5.1). Catalysed by succinate dehydrogenase flavoprotein subunit: sdhA (FS418_10755); succinate dehydrogenase iron-sulfur subunit: sdhB (FS418_10760); succinate dehydrogenase membrane anchor subunit: sdhD (FS418_10750).
Fumarate <=> (S)-Malate. (S)-Malate <=> Fumarate + H2O (R01082, EC 4.2.1.2). Catalysed by fumarate hydratase, class II: aspA (FS418_23495).
Oxaloacetate => (S)-Malate. (S)-Malate + NAD+ <=> Oxaloacetate + NADH + H+ (R00342, EC 1.1.1.37). Catalysed by malate dehydrogenase: mdh (FS418_06360).
Succinate => Succinyl-CoA. ATP + Succinate + CoA <=> ADP + Orthophosphate + Succinyl-CoA (R00405, EC 6.2.1.5). Catalysed by succinyl-CoA synthetase alpha subunit: sucD (FS418_10780); succinyl-CoA synthetase beta subunit: sucC (FS418_10775).
Isocitrate => cis-Aconitate. Isocitrate <=> cis-Aconitate + H2O (R01900, EC 4.2.1.3). Catalysed by aconitate hydratase 2 / 2-methylisocitrate dehydratase: acnB (FS418_03585).
cis-Aconitate => Citrate. Citrate <=> cis-Aconitate + H2O (R01325, EC 4.2.1.3). Catalysed by aconitate hydratase 2 / 2-methylisocitrate dehydratase: acnB.
10-Formyltetrahydrofolate => 5,10-Methenyltetrahydrofolate. 5,10-Methenyltetrahydrofolate + H2O <=> 10-Formyltetrahydrofolate + H+ (R01655, EC 3.5.4.9). Catalysed by methylenetetrahydrofolate dehydrogenase (NADP+) / methenyltetrahydrofolate cyclohydrolase: folD (FS418_09155).
5,10-Methenyltetrahydrofolate => 5,10-Methylenetetrahydrofolate. 5,10-Methylenetetrahydrofolate + NADP+ <=> 5,10-Methenyltetrahydrofolate + NADPH (R01220, EC 1.5.1.5). Catalysed by methylenetetrahydrofolate dehydrogenase (NADP+) / methenyltetrahydrofolate cyclohydrolase: folD.
5,10-Methylenetetrahydrofolate => 5-Methyltetrahydrofolate. 5-Methyltetrahydrofolate + NAD+ <=> 5,10-Methylenetetrahydrofolate + NADH + H+ (R07168, EC 1.5.1.54). Catalysed by methylenetetrahydrofolate reductase (NADH): metF (FS418_04615).
Acetate => Acetyl-CoA. ATP + Acetate + CoA <=> AMP + Diphosphate + Acetyl-CoA (R00235, EC 6.2.1.1). Catalysed by acetyl-CoA synthetase: acs (FS418_15610).
